bin_13_unicycler (gzampieri/coco_paper): Valine, leucine and isoleucine degradation
Organism: an organism or community that the file does not name
3 reactions and 3 genes.
The model file names no subsystems; reactions are grouped by the subsystem or pathway that their identifiers have in BiGG, VMH, KEGG or MetaCyc, so a group may be only a fragment of its pathway.

1. 2-oxoisovalerate dehydrogenase (acylating; 4-methyl-2-oxopentaoate) (OIVD1r), EC 1.2.1.25
   4-Methyl-2-oxopentanoate + CoA + NAD+ → CO2 + NADH + Isovaleryl-CoA  (cytosol)
   Genes: bin_13_unicycler__1_327 or (bin_13_unicycler__11_3 and bin_13_unicycler__1_259)

2. 2-oxoisovalerate dehydrogenase (acylating; 3-methyl-2-oxobutanoate) (OIVD2), EC 1.2.1.25
   3-Methyl-2-oxobutanoate + CoA + NAD+ → CO2 + NADH + Isobutyryl-CoA  (cytosol)
   Genes: bin_13_unicycler__1_327 or (bin_13_unicycler__11_3 and bin_13_unicycler__1_259)

3. 2-oxoisovalerate dehydrogenase (acylating; 3-methyl-2-oxopentanoate) (OIVD3), EC 1.2.1.25
   (S)-3-Methyl-2-oxopentanoate + CoA + NAD+ → CO2 + NADH + 2-Methylbutanoyl-CoA  (cytosol)
   Genes: bin_13_unicycler__1_327 or (bin_13_unicycler__11_3 and bin_13_unicycler__1_259)